One subsystem of SRR9220393.asm1 (Gibbons-Lab/2021_microbiome_course_data), a genome-scale metabolic model of an organism or community that the file does not name: 8 reactions and 10 genes.
The model file names no subsystems; reactions are grouped by the subsystem or pathway that their identifiers have in BiGG, VMH, KEGG or MetaCyc, so a group may be only a fragment of its pathway.

- Isocitrate -> Glyoxylate + Succinate in the cytosol. Isocitrate lyase (EC 4.1.3.1), encoded by k141_37_13.
- Acetyl-CoA + Glyoxylate + H2O -> Coenzyme A + H+ + L-Malate in the cytosol. Malate synthase (EC 2.3.3.9), encoded by k141_12_7 or k141_37_14.
- L-Malate + Nicotinamide adenine dinucleotide -> CO2 + Nicotinamide adenine dinucleotide - reduced + Pyruvate in the cytosol. Malic enzyme (NAD) (EC 1.1.1.38, 1.1.1.39), encoded by k141_124_4.
- L-Malate + Nicotinamide adenine dinucleotide phosphate -> CO2 + Nicotinamide adenine dinucleotide phosphate - reduced + Pyruvate in the cytosol. Malic enzyme (NADP) (EC 1.1.1.40), encoded by k141_124_4.
- H2O + Diphosphate -> H+ + 2 Phosphate in the cytosol. Inorganic diphosphatase (EC 3.6.1.1), encoded by k141_124_45 or k141_179_25 or k141_218_95 or k141_61_90.
- H2O + Inorganic triphosphate -> H+ + Phosphate + Diphosphate in the cytosol. Inorganic triphosphatase (EC 3.6.1.25), encoded by k141_124_45 or k141_61_90.
- CO2 + H2O + Phosphoenolpyruvate -> H+ + Oxaloacetate + Phosphate in the cytosol. Phosphoenolpyruvate carboxylase (EC 4.1.1.31), encoded by k141_4_61.
- ATP + Oxaloacetate -> ADP + CO2 + Phosphoenolpyruvate in the cytosol. Phosphoenolpyruvate carboxykinase (EC 4.1.1.49), encoded by k141_130_60.

Subsystem: Anaplerotic Reactions